Fatty acid activation (cytosolic) in Homo sapiens (part 4 of 4)
Subsystem of ecModel_batch (SysBioChalmers/EnzymeConstrained_humanModels), a genome-scale metabolic model of Homo sapiens. It holds 704 reactions and 6 genes.

536. (No5) (HMR_0381No5)
   0.0095785 prot_Q9ULC5 [extracellular] + pmet_HMR_0381 [cytosol] => (11Z,14Z,17Z)-eicosatrienoyl-CoA [cytosol] + AMP [cytosol] + PPi [cytosol]
   Genes: ACSL5

537. (arm) (arm_HMR_0385)
   13,16,19-docosatrienoic acid + ATP + CoA => pmet_HMR_0385  (cytosol)
   Genes: ACSL4 or ACSL3 or SLC27A2 or ACSL1 or ACSL5

538. (No1) (HMR_0385No1)
   0.0095785 prot_O60488 [extracellular] + pmet_HMR_0385 [cytosol] => 13,16,19-docosatrienoyl-CoA [cytosol] + AMP [cytosol] + PPi [cytosol]
   Genes: ACSL4

539. (reversible) (arm) (arm_HMR_0385_REV)
   13,16,19-docosatrienoyl-CoA + AMP + PPi => pmet_HMR_0385_REV  (cytosol)
   Genes: ACSL4 or ACSL3 or SLC27A2 or ACSL1 or ACSL5

540. (reversible) (No1) (HMR_0385_REVNo1)
   0.00023148 prot_O60488 [extracellular] + pmet_HMR_0385_REV [cytosol] => 13,16,19-docosatrienoic acid [cytosol] + ATP [cytosol] + CoA [cytosol]
   Genes: ACSL4

541. (reversible) (No2) (HMR_0385_REVNo2)
   0.00023148 prot_O95573 [extracellular] + pmet_HMR_0385_REV [cytosol] => 13,16,19-docosatrienoic acid [cytosol] + ATP [cytosol] + CoA [cytosol]
   Genes: ACSL3

542. (reversible) (No3) (HMR_0385_REVNo3)
   0.00023148 prot_O14975 [extracellular] + pmet_HMR_0385_REV [cytosol] => 13,16,19-docosatrienoic acid [cytosol] + ATP [cytosol] + CoA [cytosol]
   Genes: SLC27A2

543. (reversible) (No4) (HMR_0385_REVNo4)
   0.00023148 prot_P33121 [extracellular] + pmet_HMR_0385_REV [cytosol] => 13,16,19-docosatrienoic acid [cytosol] + ATP [cytosol] + CoA [cytosol]
   Genes: ACSL1

544. (reversible) (No5) (HMR_0385_REVNo5)
   0.00023148 prot_Q9ULC5 [extracellular] + pmet_HMR_0385_REV [cytosol] => 13,16,19-docosatrienoic acid [cytosol] + ATP [cytosol] + CoA [cytosol]
   Genes: ACSL5

545. (No2) (HMR_0385No2)
   0.0095785 prot_O95573 [extracellular] + pmet_HMR_0385 [cytosol] => 13,16,19-docosatrienoyl-CoA [cytosol] + AMP [cytosol] + PPi [cytosol]
   Genes: ACSL3

546. (No3) (HMR_0385No3)
   0.0095785 prot_O14975 [extracellular] + pmet_HMR_0385 [cytosol] => 13,16,19-docosatrienoyl-CoA [cytosol] + AMP [cytosol] + PPi [cytosol]
   Genes: SLC27A2

547. (No4) (HMR_0385No4)
   0.0095785 prot_P33121 [extracellular] + pmet_HMR_0385 [cytosol] => 13,16,19-docosatrienoyl-CoA [cytosol] + AMP [cytosol] + PPi [cytosol]
   Genes: ACSL1

548. (No5) (HMR_0385No5)
   0.0095785 prot_Q9ULC5 [extracellular] + pmet_HMR_0385 [cytosol] => 13,16,19-docosatrienoyl-CoA [cytosol] + AMP [cytosol] + PPi [cytosol]
   Genes: ACSL5

549. (arm) (arm_HMR_0389)
   10,13,16,19-docosatetraenoic acid + ATP + CoA => pmet_HMR_0389  (cytosol)
   Genes: ACSL4 or ACSL3 or SLC27A2 or ACSL1 or ACSL5

550. (No1) (HMR_0389No1)
   0.0095785 prot_O60488 [extracellular] + pmet_HMR_0389 [cytosol] => 10,13,16,19-docosatetraenoyl-CoA [cytosol] + AMP [cytosol] + PPi [cytosol]
   Genes: ACSL4

551. (reversible) (arm) (arm_HMR_0389_REV)
   10,13,16,19-docosatetraenoyl-CoA + AMP + PPi => pmet_HMR_0389_REV  (cytosol)
   Genes: ACSL4 or ACSL3 or SLC27A2 or ACSL1 or ACSL5

552. (reversible) (No1) (HMR_0389_REVNo1)
   0.00023148 prot_O60488 [extracellular] + pmet_HMR_0389_REV [cytosol] => 10,13,16,19-docosatetraenoic acid [cytosol] + ATP [cytosol] + CoA [cytosol]
   Genes: ACSL4

553. (reversible) (No2) (HMR_0389_REVNo2)
   0.00023148 prot_O95573 [extracellular] + pmet_HMR_0389_REV [cytosol] => 10,13,16,19-docosatetraenoic acid [cytosol] + ATP [cytosol] + CoA [cytosol]
   Genes: ACSL3

554. (reversible) (No3) (HMR_0389_REVNo3)
   0.00023148 prot_O14975 [extracellular] + pmet_HMR_0389_REV [cytosol] => 10,13,16,19-docosatetraenoic acid [cytosol] + ATP [cytosol] + CoA [cytosol]
   Genes: SLC27A2

555. (reversible) (No4) (HMR_0389_REVNo4)
   0.00023148 prot_P33121 [extracellular] + pmet_HMR_0389_REV [cytosol] => 10,13,16,19-docosatetraenoic acid [cytosol] + ATP [cytosol] + CoA [cytosol]
   Genes: ACSL1

556. (reversible) (No5) (HMR_0389_REVNo5)
   0.00023148 prot_Q9ULC5 [extracellular] + pmet_HMR_0389_REV [cytosol] => 10,13,16,19-docosatetraenoic acid [cytosol] + ATP [cytosol] + CoA [cytosol]
   Genes: ACSL5

557. (No2) (HMR_0389No2)
   0.0095785 prot_O95573 [extracellular] + pmet_HMR_0389 [cytosol] => 10,13,16,19-docosatetraenoyl-CoA [cytosol] + AMP [cytosol] + PPi [cytosol]
   Genes: ACSL3

558. (No3) (HMR_0389No3)
   0.0095785 prot_O14975 [extracellular] + pmet_HMR_0389 [cytosol] => 10,13,16,19-docosatetraenoyl-CoA [cytosol] + AMP [cytosol] + PPi [cytosol]
   Genes: SLC27A2

559. (No4) (HMR_0389No4)
   0.0095785 prot_P33121 [extracellular] + pmet_HMR_0389 [cytosol] => 10,13,16,19-docosatetraenoyl-CoA [cytosol] + AMP [cytosol] + PPi [cytosol]
   Genes: ACSL1

560. (No5) (HMR_0389No5)
   0.0095785 prot_Q9ULC5 [extracellular] + pmet_HMR_0389 [cytosol] => 10,13,16,19-docosatetraenoyl-CoA [cytosol] + AMP [cytosol] + PPi [cytosol]
   Genes: ACSL5

561. (arm) (arm_HMR_0393)
   12,15,18,21-tetracosatetraenoic acid + ATP + CoA => pmet_HMR_0393  (cytosol)
   Genes: ACSL4 or ACSL3 or SLC27A2 or ACSL1 or ACSL5

562. (No1) (HMR_0393No1)
   0.0095785 prot_O60488 [extracellular] + pmet_HMR_0393 [cytosol] => 12,15,18,21-tetracosatetraenoyl-CoA [cytosol] + AMP [cytosol] + PPi [cytosol]
   Genes: ACSL4

563. (reversible) (arm) (arm_HMR_0393_REV)
   12,15,18,21-tetracosatetraenoyl-CoA + AMP + PPi => pmet_HMR_0393_REV  (cytosol)
   Genes: ACSL4 or ACSL3 or SLC27A2 or ACSL1 or ACSL5

564. (reversible) (No1) (HMR_0393_REVNo1)
   0.00023148 prot_O60488 [extracellular] + pmet_HMR_0393_REV [cytosol] => 12,15,18,21-tetracosatetraenoic acid [cytosol] + ATP [cytosol] + CoA [cytosol]
   Genes: ACSL4

565. (reversible) (No2) (HMR_0393_REVNo2)
   0.00023148 prot_O95573 [extracellular] + pmet_HMR_0393_REV [cytosol] => 12,15,18,21-tetracosatetraenoic acid [cytosol] + ATP [cytosol] + CoA [cytosol]
   Genes: ACSL3

566. (reversible) (No3) (HMR_0393_REVNo3)
   0.00023148 prot_O14975 [extracellular] + pmet_HMR_0393_REV [cytosol] => 12,15,18,21-tetracosatetraenoic acid [cytosol] + ATP [cytosol] + CoA [cytosol]
   Genes: SLC27A2

567. (reversible) (No4) (HMR_0393_REVNo4)
   0.00023148 prot_P33121 [extracellular] + pmet_HMR_0393_REV [cytosol] => 12,15,18,21-tetracosatetraenoic acid [cytosol] + ATP [cytosol] + CoA [cytosol]
   Genes: ACSL1

568. (reversible) (No5) (HMR_0393_REVNo5)
   0.00023148 prot_Q9ULC5 [extracellular] + pmet_HMR_0393_REV [cytosol] => 12,15,18,21-tetracosatetraenoic acid [cytosol] + ATP [cytosol] + CoA [cytosol]
   Genes: ACSL5

569. (No2) (HMR_0393No2)
   0.0095785 prot_O95573 [extracellular] + pmet_HMR_0393 [cytosol] => 12,15,18,21-tetracosatetraenoyl-CoA [cytosol] + AMP [cytosol] + PPi [cytosol]
   Genes: ACSL3

570. (No3) (HMR_0393No3)
   0.0095785 prot_O14975 [extracellular] + pmet_HMR_0393 [cytosol] => 12,15,18,21-tetracosatetraenoyl-CoA [cytosol] + AMP [cytosol] + PPi [cytosol]
   Genes: SLC27A2

571. (No4) (HMR_0393No4)
   0.0095785 prot_P33121 [extracellular] + pmet_HMR_0393 [cytosol] => 12,15,18,21-tetracosatetraenoyl-CoA [cytosol] + AMP [cytosol] + PPi [cytosol]
   Genes: ACSL1

572. (No5) (HMR_0393No5)
   0.0095785 prot_Q9ULC5 [extracellular] + pmet_HMR_0393 [cytosol] => 12,15,18,21-tetracosatetraenoyl-CoA [cytosol] + AMP [cytosol] + PPi [cytosol]
   Genes: ACSL5

573. (arm) (arm_HMR_0397)
   AMP + linoleoyl-CoA + PPi => pmet_HMR_0397  (cytosol)
   Genes: ACSL4 or ACSL3 or SLC27A2 or ACSL1 or ACSL5

574. (No1) (HMR_0397No1)
   0.00023148 prot_O60488 [extracellular] + pmet_HMR_0397 [cytosol] => ATP [cytosol] + CoA [cytosol] + linoleate [cytosol]
   Genes: ACSL4

575. (reversible) (arm) (arm_HMR_0397_REV)
   ATP + CoA + linoleate => pmet_HMR_0397_REV  (cytosol)
   Genes: ACSL4 or ACSL3 or SLC27A2 or ACSL1 or ACSL5

576. (reversible) (No1) (HMR_0397_REVNo1)
   0.0095785 prot_O60488 [extracellular] + pmet_HMR_0397_REV [cytosol] => AMP [cytosol] + linoleoyl-CoA [cytosol] + PPi [cytosol]
   Genes: ACSL4

577. (reversible) (No2) (HMR_0397_REVNo2)
   0.0095785 prot_O95573 [extracellular] + pmet_HMR_0397_REV [cytosol] => AMP [cytosol] + linoleoyl-CoA [cytosol] + PPi [cytosol]
   Genes: ACSL3

578. (reversible) (No3) (HMR_0397_REVNo3)
   0.0095785 prot_O14975 [extracellular] + pmet_HMR_0397_REV [cytosol] => AMP [cytosol] + linoleoyl-CoA [cytosol] + PPi [cytosol]
   Genes: SLC27A2

579. (reversible) (No4) (HMR_0397_REVNo4)
   0.0095785 prot_P33121 [extracellular] + pmet_HMR_0397_REV [cytosol] => AMP [cytosol] + linoleoyl-CoA [cytosol] + PPi [cytosol]
   Genes: ACSL1

580. (reversible) (No5) (HMR_0397_REVNo5)
   0.0095785 prot_Q9ULC5 [extracellular] + pmet_HMR_0397_REV [cytosol] => AMP [cytosol] + linoleoyl-CoA [cytosol] + PPi [cytosol]
   Genes: ACSL5

581. (No2) (HMR_0397No2)
   0.00023148 prot_O95573 [extracellular] + pmet_HMR_0397 [cytosol] => ATP [cytosol] + CoA [cytosol] + linoleate [cytosol]
   Genes: ACSL3

582. (No3) (HMR_0397No3)
   0.00023148 prot_O14975 [extracellular] + pmet_HMR_0397 [cytosol] => ATP [cytosol] + CoA [cytosol] + linoleate [cytosol]
   Genes: SLC27A2

583. (No4) (HMR_0397No4)
   0.00023148 prot_P33121 [extracellular] + pmet_HMR_0397 [cytosol] => ATP [cytosol] + CoA [cytosol] + linoleate [cytosol]
   Genes: ACSL1

584. (No5) (HMR_0397No5)
   0.00023148 prot_Q9ULC5 [extracellular] + pmet_HMR_0397 [cytosol] => ATP [cytosol] + CoA [cytosol] + linoleate [cytosol]
   Genes: ACSL5

585. (arm) (arm_HMR_0401)
   AMP + gamma-linolenoyl-CoA + PPi => pmet_HMR_0401  (cytosol)
   Genes: ACSL4 or ACSL3 or SLC27A2 or ACSL1 or ACSL5

586. (No1) (HMR_0401No1)
   0.00023148 prot_O60488 [extracellular] + pmet_HMR_0401 [cytosol] => ATP [cytosol] + CoA [cytosol] + gamma-linolenate [cytosol]
   Genes: ACSL4

587. (reversible) (arm) (arm_HMR_0401_REV)
   ATP + CoA + gamma-linolenate => pmet_HMR_0401_REV  (cytosol)
   Genes: ACSL4 or ACSL3 or SLC27A2 or ACSL1 or ACSL5

588. (reversible) (No1) (HMR_0401_REVNo1)
   0.0095785 prot_O60488 [extracellular] + pmet_HMR_0401_REV [cytosol] => AMP [cytosol] + gamma-linolenoyl-CoA [cytosol] + PPi [cytosol]
   Genes: ACSL4

589. (reversible) (No2) (HMR_0401_REVNo2)
   0.0095785 prot_O95573 [extracellular] + pmet_HMR_0401_REV [cytosol] => AMP [cytosol] + gamma-linolenoyl-CoA [cytosol] + PPi [cytosol]
   Genes: ACSL3

590. (reversible) (No3) (HMR_0401_REVNo3)
   0.0095785 prot_O14975 [extracellular] + pmet_HMR_0401_REV [cytosol] => AMP [cytosol] + gamma-linolenoyl-CoA [cytosol] + PPi [cytosol]
   Genes: SLC27A2

591. (reversible) (No4) (HMR_0401_REVNo4)
   0.0095785 prot_P33121 [extracellular] + pmet_HMR_0401_REV [cytosol] => AMP [cytosol] + gamma-linolenoyl-CoA [cytosol] + PPi [cytosol]
   Genes: ACSL1

592. (reversible) (No5) (HMR_0401_REVNo5)
   0.0095785 prot_Q9ULC5 [extracellular] + pmet_HMR_0401_REV [cytosol] => AMP [cytosol] + gamma-linolenoyl-CoA [cytosol] + PPi [cytosol]
   Genes: ACSL5

593. (No2) (HMR_0401No2)
   0.00023148 prot_O95573 [extracellular] + pmet_HMR_0401 [cytosol] => ATP [cytosol] + CoA [cytosol] + gamma-linolenate [cytosol]
   Genes: ACSL3

594. (No3) (HMR_0401No3)
   0.00023148 prot_O14975 [extracellular] + pmet_HMR_0401 [cytosol] => ATP [cytosol] + CoA [cytosol] + gamma-linolenate [cytosol]
   Genes: SLC27A2

595. (No4) (HMR_0401No4)
   0.00023148 prot_P33121 [extracellular] + pmet_HMR_0401 [cytosol] => ATP [cytosol] + CoA [cytosol] + gamma-linolenate [cytosol]
   Genes: ACSL1

596. (No5) (HMR_0401No5)
   0.00023148 prot_Q9ULC5 [extracellular] + pmet_HMR_0401 [cytosol] => ATP [cytosol] + CoA [cytosol] + gamma-linolenate [cytosol]
   Genes: ACSL5

597. (arm) (arm_HMR_0405)
   AMP + dihomo-gamma-linolenoyl-CoA + PPi => pmet_HMR_0405  (cytosol)
   Genes: ACSL4 or ACSL3 or SLC27A2 or ACSL1 or ACSL5

598. (No1) (HMR_0405No1)
   0.00023148 prot_O60488 [extracellular] + pmet_HMR_0405 [cytosol] => ATP [cytosol] + CoA [cytosol] + dihomo-gamma-linolenate [cytosol]
   Genes: ACSL4

599. (reversible) (arm) (arm_HMR_0405_REV)
   ATP + CoA + dihomo-gamma-linolenate => pmet_HMR_0405_REV  (cytosol)
   Genes: ACSL4 or ACSL3 or SLC27A2 or ACSL1 or ACSL5

600. (reversible) (No1) (HMR_0405_REVNo1)
   0.0095785 prot_O60488 [extracellular] + pmet_HMR_0405_REV [cytosol] => AMP [cytosol] + dihomo-gamma-linolenoyl-CoA [cytosol] + PPi [cytosol]
   Genes: ACSL4

601. (reversible) (No2) (HMR_0405_REVNo2)
   0.0095785 prot_O95573 [extracellular] + pmet_HMR_0405_REV [cytosol] => AMP [cytosol] + dihomo-gamma-linolenoyl-CoA [cytosol] + PPi [cytosol]
   Genes: ACSL3

602. (reversible) (No3) (HMR_0405_REVNo3)
   0.0095785 prot_O14975 [extracellular] + pmet_HMR_0405_REV [cytosol] => AMP [cytosol] + dihomo-gamma-linolenoyl-CoA [cytosol] + PPi [cytosol]
   Genes: SLC27A2

603. (reversible) (No4) (HMR_0405_REVNo4)
   0.0095785 prot_P33121 [extracellular] + pmet_HMR_0405_REV [cytosol] => AMP [cytosol] + dihomo-gamma-linolenoyl-CoA [cytosol] + PPi [cytosol]
   Genes: ACSL1

604. (reversible) (No5) (HMR_0405_REVNo5)
   0.0095785 prot_Q9ULC5 [extracellular] + pmet_HMR_0405_REV [cytosol] => AMP [cytosol] + dihomo-gamma-linolenoyl-CoA [cytosol] + PPi [cytosol]
   Genes: ACSL5

605. (No2) (HMR_0405No2)
   0.00023148 prot_O95573 [extracellular] + pmet_HMR_0405 [cytosol] => ATP [cytosol] + CoA [cytosol] + dihomo-gamma-linolenate [cytosol]
   Genes: ACSL3

606. (No3) (HMR_0405No3)
   0.00023148 prot_O14975 [extracellular] + pmet_HMR_0405 [cytosol] => ATP [cytosol] + CoA [cytosol] + dihomo-gamma-linolenate [cytosol]
   Genes: SLC27A2

607. (No4) (HMR_0405No4)
   0.00023148 prot_P33121 [extracellular] + pmet_HMR_0405 [cytosol] => ATP [cytosol] + CoA [cytosol] + dihomo-gamma-linolenate [cytosol]
   Genes: ACSL1

608. (No5) (HMR_0405No5)
   0.00023148 prot_Q9ULC5 [extracellular] + pmet_HMR_0405 [cytosol] => ATP [cytosol] + CoA [cytosol] + dihomo-gamma-linolenate [cytosol]
   Genes: ACSL5

609. (arm) (arm_HMR_0409)
   AMP + arachidonyl-CoA + PPi => pmet_HMR_0409  (cytosol)
   Genes: ACSL4 or ACSL3 or SLC27A2 or ACSL1 or ACSL5

610. (No1) (HMR_0409No1)
   0.00023148 prot_O60488 [extracellular] + pmet_HMR_0409 [cytosol] => arachidonate [cytosol] + ATP [cytosol] + CoA [cytosol]
   Genes: ACSL4

611. (reversible) (arm) (arm_HMR_0409_REV)
   arachidonate + ATP + CoA => pmet_HMR_0409_REV  (cytosol)
   Genes: ACSL4 or ACSL3 or SLC27A2 or ACSL1 or ACSL5

612. (reversible) (No1) (HMR_0409_REVNo1)
   0.0095785 prot_O60488 [extracellular] + pmet_HMR_0409_REV [cytosol] => AMP [cytosol] + arachidonyl-CoA [cytosol] + PPi [cytosol]
   Genes: ACSL4

613. (reversible) (No2) (HMR_0409_REVNo2)
   0.0095785 prot_O95573 [extracellular] + pmet_HMR_0409_REV [cytosol] => AMP [cytosol] + arachidonyl-CoA [cytosol] + PPi [cytosol]
   Genes: ACSL3

614. (reversible) (No3) (HMR_0409_REVNo3)
   0.0095785 prot_O14975 [extracellular] + pmet_HMR_0409_REV [cytosol] => AMP [cytosol] + arachidonyl-CoA [cytosol] + PPi [cytosol]
   Genes: SLC27A2

615. (reversible) (No4) (HMR_0409_REVNo4)
   0.0095785 prot_P33121 [extracellular] + pmet_HMR_0409_REV [cytosol] => AMP [cytosol] + arachidonyl-CoA [cytosol] + PPi [cytosol]
   Genes: ACSL1

616. (reversible) (No5) (HMR_0409_REVNo5)
   0.0095785 prot_Q9ULC5 [extracellular] + pmet_HMR_0409_REV [cytosol] => AMP [cytosol] + arachidonyl-CoA [cytosol] + PPi [cytosol]
   Genes: ACSL5

617. (No2) (HMR_0409No2)
   0.00023148 prot_O95573 [extracellular] + pmet_HMR_0409 [cytosol] => arachidonate [cytosol] + ATP [cytosol] + CoA [cytosol]
   Genes: ACSL3

618. (No3) (HMR_0409No3)
   0.00023148 prot_O14975 [extracellular] + pmet_HMR_0409 [cytosol] => arachidonate [cytosol] + ATP [cytosol] + CoA [cytosol]
   Genes: SLC27A2

619. (No4) (HMR_0409No4)
   0.00023148 prot_P33121 [extracellular] + pmet_HMR_0409 [cytosol] => arachidonate [cytosol] + ATP [cytosol] + CoA [cytosol]
   Genes: ACSL1

620. (No5) (HMR_0409No5)
   0.00023148 prot_Q9ULC5 [extracellular] + pmet_HMR_0409 [cytosol] => arachidonate [cytosol] + ATP [cytosol] + CoA [cytosol]
   Genes: ACSL5

621. (arm) (arm_HMR_0413)
   (7Z,10Z,13Z,16Z)-docosatetraenoyl-CoA + AMP + PPi => pmet_HMR_0413  (cytosol)
   Genes: ACSL4 or ACSL3 or SLC27A2 or ACSL1 or ACSL5

622. (No1) (HMR_0413No1)
   0.00023148 prot_O60488 [extracellular] + pmet_HMR_0413 [cytosol] => adrenic acid [cytosol] + ATP [cytosol] + CoA [cytosol]
   Genes: ACSL4

623. (reversible) (arm) (arm_HMR_0413_REV)
   adrenic acid + ATP + CoA => pmet_HMR_0413_REV  (cytosol)
   Genes: ACSL4 or ACSL3 or SLC27A2 or ACSL1 or ACSL5

624. (reversible) (No1) (HMR_0413_REVNo1)
   0.0095785 prot_O60488 [extracellular] + pmet_HMR_0413_REV [cytosol] => (7Z,10Z,13Z,16Z)-docosatetraenoyl-CoA [cytosol] + AMP [cytosol] + PPi [cytosol]
   Genes: ACSL4

625. (reversible) (No2) (HMR_0413_REVNo2)
   0.0095785 prot_O95573 [extracellular] + pmet_HMR_0413_REV [cytosol] => (7Z,10Z,13Z,16Z)-docosatetraenoyl-CoA [cytosol] + AMP [cytosol] + PPi [cytosol]
   Genes: ACSL3

626. (reversible) (No3) (HMR_0413_REVNo3)
   0.0095785 prot_O14975 [extracellular] + pmet_HMR_0413_REV [cytosol] => (7Z,10Z,13Z,16Z)-docosatetraenoyl-CoA [cytosol] + AMP [cytosol] + PPi [cytosol]
   Genes: SLC27A2

627. (reversible) (No4) (HMR_0413_REVNo4)
   0.0095785 prot_P33121 [extracellular] + pmet_HMR_0413_REV [cytosol] => (7Z,10Z,13Z,16Z)-docosatetraenoyl-CoA [cytosol] + AMP [cytosol] + PPi [cytosol]
   Genes: ACSL1

628. (reversible) (No5) (HMR_0413_REVNo5)
   0.0095785 prot_Q9ULC5 [extracellular] + pmet_HMR_0413_REV [cytosol] => (7Z,10Z,13Z,16Z)-docosatetraenoyl-CoA [cytosol] + AMP [cytosol] + PPi [cytosol]
   Genes: ACSL5

629. (No2) (HMR_0413No2)
   0.00023148 prot_O95573 [extracellular] + pmet_HMR_0413 [cytosol] => adrenic acid [cytosol] + ATP [cytosol] + CoA [cytosol]
   Genes: ACSL3

630. (No3) (HMR_0413No3)
   0.00023148 prot_O14975 [extracellular] + pmet_HMR_0413 [cytosol] => adrenic acid [cytosol] + ATP [cytosol] + CoA [cytosol]
   Genes: SLC27A2

631. (No4) (HMR_0413No4)
   0.00023148 prot_P33121 [extracellular] + pmet_HMR_0413 [cytosol] => adrenic acid [cytosol] + ATP [cytosol] + CoA [cytosol]
   Genes: ACSL1

632. (No5) (HMR_0413No5)
   0.00023148 prot_Q9ULC5 [extracellular] + pmet_HMR_0413 [cytosol] => adrenic acid [cytosol] + ATP [cytosol] + CoA [cytosol]
   Genes: ACSL5

633. (arm) (arm_HMR_0417)
   (9Z,12Z,15Z,18Z)-TTA + ATP + CoA => pmet_HMR_0417  (cytosol)
   Genes: ACSL4 or ACSL3 or SLC27A2 or ACSL1 or ACSL5

634. (No1) (HMR_0417No1)
   0.0095785 prot_O60488 [extracellular] + pmet_HMR_0417 [cytosol] => (9Z,12Z,15Z,18Z)-tetracosatetraenoyl-CoA [cytosol] + AMP [cytosol] + PPi [cytosol]
   Genes: ACSL4

635. (reversible) (arm) (arm_HMR_0417_REV)
   (9Z,12Z,15Z,18Z)-tetracosatetraenoyl-CoA + AMP + PPi => pmet_HMR_0417_REV  (cytosol)
   Genes: ACSL4 or ACSL3 or SLC27A2 or ACSL1 or ACSL5

636. (reversible) (No1) (HMR_0417_REVNo1)
   0.00023148 prot_O60488 [extracellular] + pmet_HMR_0417_REV [cytosol] => (9Z,12Z,15Z,18Z)-TTA [cytosol] + ATP [cytosol] + CoA [cytosol]
   Genes: ACSL4

637. (reversible) (No2) (HMR_0417_REVNo2)
   0.00023148 prot_O95573 [extracellular] + pmet_HMR_0417_REV [cytosol] => (9Z,12Z,15Z,18Z)-TTA [cytosol] + ATP [cytosol] + CoA [cytosol]
   Genes: ACSL3

638. (reversible) (No3) (HMR_0417_REVNo3)
   0.00023148 prot_O14975 [extracellular] + pmet_HMR_0417_REV [cytosol] => (9Z,12Z,15Z,18Z)-TTA [cytosol] + ATP [cytosol] + CoA [cytosol]
   Genes: SLC27A2

639. (reversible) (No4) (HMR_0417_REVNo4)
   0.00023148 prot_P33121 [extracellular] + pmet_HMR_0417_REV [cytosol] => (9Z,12Z,15Z,18Z)-TTA [cytosol] + ATP [cytosol] + CoA [cytosol]
   Genes: ACSL1

640. (reversible) (No5) (HMR_0417_REVNo5)
   0.00023148 prot_Q9ULC5 [extracellular] + pmet_HMR_0417_REV [cytosol] => (9Z,12Z,15Z,18Z)-TTA [cytosol] + ATP [cytosol] + CoA [cytosol]
   Genes: ACSL5

641. (No2) (HMR_0417No2)
   0.0095785 prot_O95573 [extracellular] + pmet_HMR_0417 [cytosol] => (9Z,12Z,15Z,18Z)-tetracosatetraenoyl-CoA [cytosol] + AMP [cytosol] + PPi [cytosol]
   Genes: ACSL3

642. (No3) (HMR_0417No3)
   0.0095785 prot_O14975 [extracellular] + pmet_HMR_0417 [cytosol] => (9Z,12Z,15Z,18Z)-tetracosatetraenoyl-CoA [cytosol] + AMP [cytosol] + PPi [cytosol]
   Genes: SLC27A2

643. (No4) (HMR_0417No4)
   0.0095785 prot_P33121 [extracellular] + pmet_HMR_0417 [cytosol] => (9Z,12Z,15Z,18Z)-tetracosatetraenoyl-CoA [cytosol] + AMP [cytosol] + PPi [cytosol]
   Genes: ACSL1

644. (No5) (HMR_0417No5)
   0.0095785 prot_Q9ULC5 [extracellular] + pmet_HMR_0417 [cytosol] => (9Z,12Z,15Z,18Z)-tetracosatetraenoyl-CoA [cytosol] + AMP [cytosol] + PPi [cytosol]
   Genes: ACSL5

645. (arm) (arm_HMR_0421)
   (6Z,9Z,12Z,15Z,18Z)-TPA + ATP + CoA => pmet_HMR_0421  (cytosol)
   Genes: ACSL4 or ACSL3 or SLC27A2 or ACSL1 or ACSL5

646. (No1) (HMR_0421No1)
   0.0095785 prot_O60488 [extracellular] + pmet_HMR_0421 [cytosol] => (6Z,9Z,12Z,15Z,18Z)-tetracosapentaenoyl-CoA [cytosol] + AMP [cytosol] + PPi [cytosol]
   Genes: ACSL4

647. (reversible) (arm) (arm_HMR_0421_REV)
   (6Z,9Z,12Z,15Z,18Z)-tetracosapentaenoyl-CoA + AMP + PPi => pmet_HMR_0421_REV  (cytosol)
   Genes: ACSL4 or ACSL3 or SLC27A2 or ACSL1 or ACSL5

648. (reversible) (No1) (HMR_0421_REVNo1)
   0.00023148 prot_O60488 [extracellular] + pmet_HMR_0421_REV [cytosol] => (6Z,9Z,12Z,15Z,18Z)-TPA [cytosol] + ATP [cytosol] + CoA [cytosol]
   Genes: ACSL4

649. (reversible) (No2) (HMR_0421_REVNo2)
   0.00023148 prot_O95573 [extracellular] + pmet_HMR_0421_REV [cytosol] => (6Z,9Z,12Z,15Z,18Z)-TPA [cytosol] + ATP [cytosol] + CoA [cytosol]
   Genes: ACSL3

650. (reversible) (No3) (HMR_0421_REVNo3)
   0.00023148 prot_O14975 [extracellular] + pmet_HMR_0421_REV [cytosol] => (6Z,9Z,12Z,15Z,18Z)-TPA [cytosol] + ATP [cytosol] + CoA [cytosol]
   Genes: SLC27A2

651. (reversible) (No4) (HMR_0421_REVNo4)
   0.00023148 prot_P33121 [extracellular] + pmet_HMR_0421_REV [cytosol] => (6Z,9Z,12Z,15Z,18Z)-TPA [cytosol] + ATP [cytosol] + CoA [cytosol]
   Genes: ACSL1

652. (reversible) (No5) (HMR_0421_REVNo5)
   0.00023148 prot_Q9ULC5 [extracellular] + pmet_HMR_0421_REV [cytosol] => (6Z,9Z,12Z,15Z,18Z)-TPA [cytosol] + ATP [cytosol] + CoA [cytosol]
   Genes: ACSL5

653. (No2) (HMR_0421No2)
   0.0095785 prot_O95573 [extracellular] + pmet_HMR_0421 [cytosol] => (6Z,9Z,12Z,15Z,18Z)-tetracosapentaenoyl-CoA [cytosol] + AMP [cytosol] + PPi [cytosol]
   Genes: ACSL3

654. (No3) (HMR_0421No3)
   0.0095785 prot_O14975 [extracellular] + pmet_HMR_0421 [cytosol] => (6Z,9Z,12Z,15Z,18Z)-tetracosapentaenoyl-CoA [cytosol] + AMP [cytosol] + PPi [cytosol]
   Genes: SLC27A2

655. (No4) (HMR_0421No4)
   0.0095785 prot_P33121 [extracellular] + pmet_HMR_0421 [cytosol] => (6Z,9Z,12Z,15Z,18Z)-tetracosapentaenoyl-CoA [cytosol] + AMP [cytosol] + PPi [cytosol]
   Genes: ACSL1

656. (No5) (HMR_0421No5)
   0.0095785 prot_Q9ULC5 [extracellular] + pmet_HMR_0421 [cytosol] => (6Z,9Z,12Z,15Z,18Z)-tetracosapentaenoyl-CoA [cytosol] + AMP [cytosol] + PPi [cytosol]
   Genes: ACSL5

657. (arm) (arm_HMR_0425)
   (4Z,7Z,10Z,13Z,16Z)-DPA + ATP + CoA => pmet_HMR_0425  (cytosol)
   Genes: ACSL4 or ACSL3 or SLC27A2 or ACSL1 or ACSL5

658. (No1) (HMR_0425No1)
   0.0095785 prot_O60488 [extracellular] + pmet_HMR_0425 [cytosol] => (4Z,7Z,10Z,13Z,16Z)-docosapentaenoyl-CoA [cytosol] + AMP [cytosol] + PPi [cytosol]
   Genes: ACSL4

659. (reversible) (arm) (arm_HMR_0425_REV)
   (4Z,7Z,10Z,13Z,16Z)-docosapentaenoyl-CoA + AMP + PPi => pmet_HMR_0425_REV  (cytosol)
   Genes: ACSL4 or ACSL3 or SLC27A2 or ACSL1 or ACSL5

660. (reversible) (No1) (HMR_0425_REVNo1)
   0.00023148 prot_O60488 [extracellular] + pmet_HMR_0425_REV [cytosol] => (4Z,7Z,10Z,13Z,16Z)-DPA [cytosol] + ATP [cytosol] + CoA [cytosol]
   Genes: ACSL4

661. (reversible) (No2) (HMR_0425_REVNo2)
   0.00023148 prot_O95573 [extracellular] + pmet_HMR_0425_REV [cytosol] => (4Z,7Z,10Z,13Z,16Z)-DPA [cytosol] + ATP [cytosol] + CoA [cytosol]
   Genes: ACSL3

662. (reversible) (No3) (HMR_0425_REVNo3)
   0.00023148 prot_O14975 [extracellular] + pmet_HMR_0425_REV [cytosol] => (4Z,7Z,10Z,13Z,16Z)-DPA [cytosol] + ATP [cytosol] + CoA [cytosol]
   Genes: SLC27A2

663. (reversible) (No4) (HMR_0425_REVNo4)
   0.00023148 prot_P33121 [extracellular] + pmet_HMR_0425_REV [cytosol] => (4Z,7Z,10Z,13Z,16Z)-DPA [cytosol] + ATP [cytosol] + CoA [cytosol]
   Genes: ACSL1

664. (reversible) (No5) (HMR_0425_REVNo5)
   0.00023148 prot_Q9ULC5 [extracellular] + pmet_HMR_0425_REV [cytosol] => (4Z,7Z,10Z,13Z,16Z)-DPA [cytosol] + ATP [cytosol] + CoA [cytosol]
   Genes: ACSL5

665. (No2) (HMR_0425No2)
   0.0095785 prot_O95573 [extracellular] + pmet_HMR_0425 [cytosol] => (4Z,7Z,10Z,13Z,16Z)-docosapentaenoyl-CoA [cytosol] + AMP [cytosol] + PPi [cytosol]
   Genes: ACSL3

666. (No3) (HMR_0425No3)
   0.0095785 prot_O14975 [extracellular] + pmet_HMR_0425 [cytosol] => (4Z,7Z,10Z,13Z,16Z)-docosapentaenoyl-CoA [cytosol] + AMP [cytosol] + PPi [cytosol]
   Genes: SLC27A2

667. (No4) (HMR_0425No4)
   0.0095785 prot_P33121 [extracellular] + pmet_HMR_0425 [cytosol] => (4Z,7Z,10Z,13Z,16Z)-docosapentaenoyl-CoA [cytosol] + AMP [cytosol] + PPi [cytosol]
   Genes: ACSL1

668. (No5) (HMR_0425No5)
   0.0095785 prot_Q9ULC5 [extracellular] + pmet_HMR_0425 [cytosol] => (4Z,7Z,10Z,13Z,16Z)-docosapentaenoyl-CoA [cytosol] + AMP [cytosol] + PPi [cytosol]
   Genes: ACSL5

669. (arm) (arm_HMR_0429)
   (11Z,14Z)-eicosadienoic acid + ATP + CoA => pmet_HMR_0429  (cytosol)
   Genes: ACSL4 or ACSL3 or SLC27A2 or ACSL1 or ACSL5

670. (No1) (HMR_0429No1)
   0.0095785 prot_O60488 [extracellular] + pmet_HMR_0429 [cytosol] => (11Z,14Z)-eicosadienoyl-CoA [cytosol] + AMP [cytosol] + PPi [cytosol]
   Genes: ACSL4

671. (reversible) (arm) (arm_HMR_0429_REV)
   (11Z,14Z)-eicosadienoyl-CoA + AMP + PPi => pmet_HMR_0429_REV  (cytosol)
   Genes: ACSL4 or ACSL3 or SLC27A2 or ACSL1 or ACSL5

672. (reversible) (No1) (HMR_0429_REVNo1)
   0.00023148 prot_O60488 [extracellular] + pmet_HMR_0429_REV [cytosol] => (11Z,14Z)-eicosadienoic acid [cytosol] + ATP [cytosol] + CoA [cytosol]
   Genes: ACSL4

673. (reversible) (No2) (HMR_0429_REVNo2)
   0.00023148 prot_O95573 [extracellular] + pmet_HMR_0429_REV [cytosol] => (11Z,14Z)-eicosadienoic acid [cytosol] + ATP [cytosol] + CoA [cytosol]
   Genes: ACSL3

674. (reversible) (No3) (HMR_0429_REVNo3)
   0.00023148 prot_O14975 [extracellular] + pmet_HMR_0429_REV [cytosol] => (11Z,14Z)-eicosadienoic acid [cytosol] + ATP [cytosol] + CoA [cytosol]
   Genes: SLC27A2

675. (reversible) (No4) (HMR_0429_REVNo4)
   0.00023148 prot_P33121 [extracellular] + pmet_HMR_0429_REV [cytosol] => (11Z,14Z)-eicosadienoic acid [cytosol] + ATP [cytosol] + CoA [cytosol]
   Genes: ACSL1

676. (reversible) (No5) (HMR_0429_REVNo5)
   0.00023148 prot_Q9ULC5 [extracellular] + pmet_HMR_0429_REV [cytosol] => (11Z,14Z)-eicosadienoic acid [cytosol] + ATP [cytosol] + CoA [cytosol]
   Genes: ACSL5

677. (No2) (HMR_0429No2)
   0.0095785 prot_O95573 [extracellular] + pmet_HMR_0429 [cytosol] => (11Z,14Z)-eicosadienoyl-CoA [cytosol] + AMP [cytosol] + PPi [cytosol]
   Genes: ACSL3

678. (No3) (HMR_0429No3)
   0.0095785 prot_O14975 [extracellular] + pmet_HMR_0429 [cytosol] => (11Z,14Z)-eicosadienoyl-CoA [cytosol] + AMP [cytosol] + PPi [cytosol]
   Genes: SLC27A2

679. (No4) (HMR_0429No4)
   0.0095785 prot_P33121 [extracellular] + pmet_HMR_0429 [cytosol] => (11Z,14Z)-eicosadienoyl-CoA [cytosol] + AMP [cytosol] + PPi [cytosol]
   Genes: ACSL1

680. (No5) (HMR_0429No5)
   0.0095785 prot_Q9ULC5 [extracellular] + pmet_HMR_0429 [cytosol] => (11Z,14Z)-eicosadienoyl-CoA [cytosol] + AMP [cytosol] + PPi [cytosol]
   Genes: ACSL5

681. (arm) (arm_HMR_0433)
   (13Z,16Z)-docosadienoic acid + ATP + CoA => pmet_HMR_0433  (cytosol)
   Genes: ACSL4 or ACSL3 or SLC27A2 or ACSL1 or ACSL5

682. (No1) (HMR_0433No1)
   0.0095785 prot_O60488 [extracellular] + pmet_HMR_0433 [cytosol] => (13Z,16Z)-docosadienoyl-CoA [cytosol] + AMP [cytosol] + PPi [cytosol]
   Genes: ACSL4

683. (reversible) (arm) (arm_HMR_0433_REV)
   (13Z,16Z)-docosadienoyl-CoA + AMP + PPi => pmet_HMR_0433_REV  (cytosol)
   Genes: ACSL4 or ACSL3 or SLC27A2 or ACSL1 or ACSL5

684. (reversible) (No1) (HMR_0433_REVNo1)
   0.00023148 prot_O60488 [extracellular] + pmet_HMR_0433_REV [cytosol] => (13Z,16Z)-docosadienoic acid [cytosol] + ATP [cytosol] + CoA [cytosol]
   Genes: ACSL4

685. (reversible) (No2) (HMR_0433_REVNo2)
   0.00023148 prot_O95573 [extracellular] + pmet_HMR_0433_REV [cytosol] => (13Z,16Z)-docosadienoic acid [cytosol] + ATP [cytosol] + CoA [cytosol]
   Genes: ACSL3

686. (reversible) (No3) (HMR_0433_REVNo3)
   0.00023148 prot_O14975 [extracellular] + pmet_HMR_0433_REV [cytosol] => (13Z,16Z)-docosadienoic acid [cytosol] + ATP [cytosol] + CoA [cytosol]
   Genes: SLC27A2

687. (reversible) (No4) (HMR_0433_REVNo4)
   0.00023148 prot_P33121 [extracellular] + pmet_HMR_0433_REV [cytosol] => (13Z,16Z)-docosadienoic acid [cytosol] + ATP [cytosol] + CoA [cytosol]
   Genes: ACSL1

688. (reversible) (No5) (HMR_0433_REVNo5)
   0.00023148 prot_Q9ULC5 [extracellular] + pmet_HMR_0433_REV [cytosol] => (13Z,16Z)-docosadienoic acid [cytosol] + ATP [cytosol] + CoA [cytosol]
   Genes: ACSL5

689. (No2) (HMR_0433No2)
   0.0095785 prot_O95573 [extracellular] + pmet_HMR_0433 [cytosol] => (13Z,16Z)-docosadienoyl-CoA [cytosol] + AMP [cytosol] + PPi [cytosol]
   Genes: ACSL3

690. (No3) (HMR_0433No3)
   0.0095785 prot_O14975 [extracellular] + pmet_HMR_0433 [cytosol] => (13Z,16Z)-docosadienoyl-CoA [cytosol] + AMP [cytosol] + PPi [cytosol]
   Genes: SLC27A2

691. (No4) (HMR_0433No4)
   0.0095785 prot_P33121 [extracellular] + pmet_HMR_0433 [cytosol] => (13Z,16Z)-docosadienoyl-CoA [cytosol] + AMP [cytosol] + PPi [cytosol]
   Genes: ACSL1

692. (No5) (HMR_0433No5)
   0.0095785 prot_Q9ULC5 [extracellular] + pmet_HMR_0433 [cytosol] => (13Z,16Z)-docosadienoyl-CoA [cytosol] + AMP [cytosol] + PPi [cytosol]
   Genes: ACSL5

693. (arm) (arm_HMR_0437)
   10,13,16-docosatrienoyl-CoA + AMP + PPi => pmet_HMR_0437  (cytosol)
   Genes: ACSL4 or ACSL3 or SLC27A2 or ACSL1 or ACSL5

694. (No1) (HMR_0437No1)
   0.00023148 prot_O60488 [extracellular] + pmet_HMR_0437 [cytosol] => 10,13,16-docosatriynoic acid [cytosol] + ATP [cytosol] + CoA [cytosol]
   Genes: ACSL4

695. (reversible) (arm) (arm_HMR_0437_REV)
   10,13,16-docosatriynoic acid + ATP + CoA => pmet_HMR_0437_REV  (cytosol)
   Genes: ACSL4 or ACSL3 or SLC27A2 or ACSL1 or ACSL5

696. (reversible) (No1) (HMR_0437_REVNo1)
   0.0095785 prot_O60488 [extracellular] + pmet_HMR_0437_REV [cytosol] => 10,13,16-docosatrienoyl-CoA [cytosol] + AMP [cytosol] + PPi [cytosol]
   Genes: ACSL4

697. (reversible) (No2) (HMR_0437_REVNo2)
   0.0095785 prot_O95573 [extracellular] + pmet_HMR_0437_REV [cytosol] => 10,13,16-docosatrienoyl-CoA [cytosol] + AMP [cytosol] + PPi [cytosol]
   Genes: ACSL3

698. (reversible) (No3) (HMR_0437_REVNo3)
   0.0095785 prot_O14975 [extracellular] + pmet_HMR_0437_REV [cytosol] => 10,13,16-docosatrienoyl-CoA [cytosol] + AMP [cytosol] + PPi [cytosol]
   Genes: SLC27A2

699. (reversible) (No4) (HMR_0437_REVNo4)
   0.0095785 prot_P33121 [extracellular] + pmet_HMR_0437_REV [cytosol] => 10,13,16-docosatrienoyl-CoA [cytosol] + AMP [cytosol] + PPi [cytosol]
   Genes: ACSL1

700. (reversible) (No5) (HMR_0437_REVNo5)
   0.0095785 prot_Q9ULC5 [extracellular] + pmet_HMR_0437_REV [cytosol] => 10,13,16-docosatrienoyl-CoA [cytosol] + AMP [cytosol] + PPi [cytosol]
   Genes: ACSL5

701. (No2) (HMR_0437No2)
   0.00023148 prot_O95573 [extracellular] + pmet_HMR_0437 [cytosol] => 10,13,16-docosatriynoic acid [cytosol] + ATP [cytosol] + CoA [cytosol]
   Genes: ACSL3

702. (No3) (HMR_0437No3)
   0.00023148 prot_O14975 [extracellular] + pmet_HMR_0437 [cytosol] => 10,13,16-docosatriynoic acid [cytosol] + ATP [cytosol] + CoA [cytosol]
   Genes: SLC27A2

703. (No4) (HMR_0437No4)
   0.00023148 prot_P33121 [extracellular] + pmet_HMR_0437 [cytosol] => 10,13,16-docosatriynoic acid [cytosol] + ATP [cytosol] + CoA [cytosol]
   Genes: ACSL1

704. (No5) (HMR_0437No5)
   0.00023148 prot_Q9ULC5 [extracellular] + pmet_HMR_0437 [cytosol] => 10,13,16-docosatriynoic acid [cytosol] + ATP [cytosol] + CoA [cytosol]
   Genes: ACSL5